N10-formyl-tetrahydrofolate biosynthesis in an organism or community that the file does not name
Subsystem of L_lactis_NZ9000 (DriesClose/Validation-PaRMMoSaHN), a genome-scale metabolic model of an organism or community that the file does not name. It holds 15 reactions and 5 genes.

reaction | equation | compartment | EC | gene rule | PMID
rxn00693_c0: 5-Methyltetrahydrofolate:L-homocysteine S-methyltransferase | Homocysteine + 5-Methyltetrahydrofolate → L-Methionine + Tetrahydrofolate | cytosol | 2.1.1.13 | - | -
rxn00684_c0: 5,6,7,8-Tetrahydrofolate:NAD+ oxidoreductase | NAD + Tetrahydrofolate ⇌ H+ + NADH + Dihydrofolate | cytosol | 1.5.1.3, 1.5.1.4 | KDHFCO_07035 | -
rxn00686_c0: 5,6,7,8-Tetrahydrofolate:NADP+ oxidoreductase | NADP + Tetrahydrofolate ⇌ H+ + NADPH + Dihydrofolate | cytosol | 1.5.1.3, 1.5.1.4 | KDHFCO_07035 | -
rxn01601_c0: Dihydrofolate:NAD+ oxidoreductase | NAD + Dihydrofolate ⇌ H+ + NADH + Folate | cytosol | 1.5.1.3, 1.5.1.4 | KDHFCO_07035 | -
rxn01602_c0: Dihydrofolate:NADP+ oxidoreductase | H+ + NADPH + Folate → NADP + Dihydrofolate | cytosol | 1.5.1.3, 1.5.1.4 | KDHFCO_07035 | -
rxn12649_c0: 5,6,7,8-tetrahydrofolate:NADP+ oxidoreductase | 2 H+ + 2 NADPH + Folate → 2 NADP + Tetrahydrofolate | cytosol | 1.5.1.3, 1.5.1.4 | KDHFCO_07035 | -
rxn00692_c0: 5,10-Methylenetetrahydrofolate:glycine hydroxymethyltransferase | H2O + Glycine + 5-10-Methylenetetrahydrofolate ⇌ L-Serine + Tetrahydrofolate | cytosol | 2.1.2.1 | KDHFCO_02995 | -
rxn15964_c0: 5,10-methylenetetrahydromethanopterin:glycine hydroxymethyltransferase | L-Serine + H4MPT → H2O + Glycine + 5,10-Methylenetetrahydromethanopterin | cytosol | 2.1.2.1 | KDHFCO_02995 | -
rxn11007_c0: TMDSf | 5-10-Methylenetetrahydrofolate + dUMP + FMNH2 ⇌ H+ + FMN + Tetrahydrofolate + dTMP | cytosol | 2.1.1.45 | KDHFCO_05035 | -
rxn14120_c0: 5,6,7,8-Tetrahydrofolate:NAD+ oxidoreductase | 2 H+ + 2 NADH + Folate → 2 NAD + Tetrahydrofolate | cytosol | 1.5.1.3, 1.5.1.4 | KDHFCO_07035 | -
rxn00907_c0: 5,10-methylenetetrahydrofolate:NADP+ oxidoreductase | NADP + 5-10-Methylenetetrahydrofolate ⇌ NADPH + 5-10-Methenyltetrahydrofolate | cytosol | 1.5.1.5 | KDHFCO_08795 | -
rxn01211_c0: 5,10-Methenyltetrahydrofolate 5-hydrolase(decyclizing) | H2O + 5-10-Methenyltetrahydrofolate ⇌ H+ + 10-Formyltetrahydrofolate | cytosol | 3.5.4.9 | KDHFCO_08795 | -
rxn01520_c0: 5,10-Methylenetetrahydrofolate:dUMP C-methyltransferase | 5-10-Methylenetetrahydrofolate + dUMP → Dihydrofolate + dTMP | cytosol | 2.1.1.45 | KDHFCO_05035 | -
rxn01653_c0: 5-Formyltetrahydrofolate cyclo-ligase (ADP-forming) | ATP + 5-Formyltetrahydrofolate → Phosphate + ADP + 5-10-Methenyltetrahydrofolate | cytosol | 6.3.3.2 | - | -
rxn16206_c0: 5-methyltetrahydropteroyltri-L-glutamate:L-selenohomocysteine Se-methyltransferase | 5-Methyltetrahydropteroyltri-L-glutamate + Selenohomocysteine ⇌ Tetrahydropteroyltri-L-glutamate + Selenomethionine | cytosol | 2.1.1.14 | KDHFCO_06390 | -

Genes: KDHFCO_07035, KDHFCO_02995, KDHFCO_08795, KDHFCO_05035, KDHFCO_06390